Ascorbate and aldarate metabolism in Shigella flexneri 2850 71
Subsystem of AGORA2 Shigella flexneri 2850 71, a genome-scale metabolic model of Shigella flexneri 2850 71, version 2.01. It holds 5 reactions and 3 genes.

1. L-ascorbate 6-phosphate lactonase, EC 3.1.1.-
   L-ascorbate-6-phosphate + H2O → 3-keto-L-gulonate-6-phosphate + H+  (cytosol)
   Genes: BE84_RS24905
   MetaNetX MNXR68413

2. glucarate dehydratase, EC 4.2.1.40
   D-glucarate(2-) → 5-Dehydro-4-deoxy-D-glucarate + H2O  (cytosol)
   Genes: BE84_RS16770
   MetaNetX MNXR2675

3. 5-dehydro-4-deoxyglucarate aldolase, EC 4.1.2.20
   5-Dehydro-4-deoxy-D-glucarate → 2-Hydroxy-3-oxopropanoate + Pyruvate  (cytosol)
   Genes: BE84_RS18370
   MetaNetX MNXR2674

4. 2-dehydro-3-deoxyglucarate aldolase (EC 4.1.2.20)
   2-Hydroxy-3-oxopropanoate + Pyruvate ⇌ 2-Dehydro-3-deoxy-D-glucarate  (cytosol)
   Genes: BE84_RS18370
   MetaNetX MNXR6097

5. D-glucarate hydro-lyase, EC 4.2.1.40
   D-glucarate(2-) → 2-Dehydro-3-deoxy-D-glucarate + H2O  (cytosol)
   Genes: BE84_RS16770
   MetaNetX MNXR17798